Organism: Borreliella burgdorferi (strain ATCC 35210 / DSM 4680 / CIP 102532 / B31)
Category: Metabolite Pathway / Metabolic
Propagated by homology from SMP0653495

## Summary
The metabolism of 1-Acyl-sn-glycero-3-phosphoethanolamine compounds represents a tightly coordinated sequence of biosynthetic and degradative processes that connect lipid metabolism with central carbon pathways such as glycolysis. The pathway typically begins with the formation of glycerol 3-phosphate, generated through the NADPH-dependent reduction of dihydroxyacetone phosphate (DHAP) by glycerol-3-phosphate dehydrogenase, linking the lipid pathway to glycolytic intermediates. This glycerol 3-phosphate then serves as a foundational scaffold for phospholipid biosynthesis. In the first acylation step, glycerol-3-phosphate acyltransferase transfers an acyl group from a corresponding acyl-CoA (such as lauroyl-, myristoyl-, or palmitoyl-CoA) to the sn-1 position, producing a lysophosphatidic acid (LysoPA) species. A second acyl chain, typically unsaturated, is added at the sn-2 position by 1-acylglycerol-3-phosphate O-acyltransferase, forming a fully acylated phosphatidic acid (PA). This PA is then activated by CDP-diglyceride synthetase using cytidine triphosphate (CTP) to yield CDP-diacylglycerol (CDP-DG), a key intermediate in the biosynthesis of phospholipids. Through the action of phosphatidylserine synthase, L-serine is incorporated to form phosphatidylserine (PS), which is subsequently decarboxylated by phosphatidylserine decarboxylase to produce phosphatidylethanolamine (PE). This PE can then undergo N-acylation of its ethanolamine headgroup, catalyzed by phospholipase A1, which transfers an additional acyl group (often saturated) from an acyl-CoA to form 1-Acyl-sn-glycero-3-phosphoethanolamine (N-acyl-PE). At this point, the N-acyl-PE molecule may function as a membrane-associated signaling or structural lipid. However, it can also be routed back into central metabolism. Glycerophosphoryl diester phosphodiesterase hydrolyzes the compound to yield 1-acyl-sn-glycerol 3-phosphate, ethanolamine, and a proton. The liberated ethanolamine is further catabolized by ethanolamine ammonia-lyase, which converts it into acetaldehyde and ammonia. Acetaldehyde is then oxidized by acetaldehyde dehydrogenase in the presence of NAD⁺ and Coenzyme A to form acetyl-CoA, a core metabolic intermediate that feeds directly into the TCA cycle or glycolysis via the acetyl-CoA.

Pathway: 1-Acyl-sn-glycero-3-phosphoglycerol (N-C14:0) metabolism (SMP0701696)